A KEGG organism pathway
Organism: Burkholderia thailandensis E264 (Prokaryotes > Bacteria > Betaproteobacteria > Burkholderia)
The steps and any description are KEGG's general ones. This genome's genes are matched to them by orthology.

## Reactions
- Benzaldehyde => Benzoate. Benzaldehyde + NAD+ + H2O <=> Benzoate + NADH + H+ (R01419, EC 1.2.1.28). Catalysed by benzaldehyde dehydrogenase (NAD): BTH_I0706.
- 3-Hydroxybenzaldehyde => 3-Hydroxybenzoate. 3-Hydroxybenzaldehyde + NAD+ + H2O <=> 3-Hydroxybenzoate + NADH + H+ (R07667, EC 1.2.1.28). Catalysed by benzaldehyde dehydrogenase (NAD): BTH_I0706.
- 4-Hydroxybenzaldehyde => 4-Hydroxybenzoate. 4-Hydroxybenzaldehyde + NAD+ + H2O <=> 4-Hydroxybenzoate + NADH + H+ (R01293, EC 1.2.1.28). Catalysed by benzaldehyde dehydrogenase (NAD): BTH_I0706.
- 4-Methylcatechol => 3-Methyl-cis,cis-hexadienedioate. 4-Methylcatechol + Oxygen <=> 3-Methyl-cis,cis-hexadienedioate (R05299, EC 1.13.11.1). Catalysed by catechol 1,2-dioxygenase: BTH_II0484.
- 3-Methyl-cis,cis-hexadienedioate => 4-Methylmuconolactone. 4-Methylmuconolactone <=> 3-Methyl-cis,cis-hexadienedioate (R05300, EC 5.5.1.1). Catalysed by muconate cycloisomerase: BTH_II0485.
- 3-Methyl-cis,cis-hexadienedioate <=> 3-Methylmuconolactone (R09229, EC 5.5.1.1). Catalysed by muconate cycloisomerase: BTH_II0485.
- 3-Chloro-2-methyldienelactone => 3-Chloro-2-methylmaleylacetate. 3-Chloro-2-methyldienelactone + H2O <=> 3-Chloro-2-methylmaleylacetate (R09220, EC 3.1.1.45). Catalysed by carboxymethylenebutenolidase: BTH_II0609.
- 2-Chloro-5-methyl-cis-dienelactone => 2-Chloro-5-methylmaleylacetate. 2-Chloro-5-methyl-cis-dienelactone + H2O <=> 2-Chloro-5-methylmaleylacetate (R09222, EC 3.1.1.45). Catalysed by carboxymethylenebutenolidase: BTH_II0609.

This pathway is Toluene degradation - Burkholderia thailandensis E264.
KEGG pathway bte00623
Class: Metabolism > Xenobiotics biodegradation and metabolism
